alpha-tomatine degradation in an organism or community that the file does not name
Subsystem of filtered-Reactions.tbl (DriesClose/Validation-PaRMMoSaHN), a genome-scale metabolic model of an organism or community that the file does not name. It holds 15 reactions and 9 genes.

- H2O + CELB -> 2 beta-D-Glucose in the cytosol. cellobiose glucohydrolase (EC 3.2.1.21), encoded by EABAIN_01065 or EABAIN_02290 or EABAIN_02920 or EABAIN_04415 or EABAIN_07255 or EABAIN_07515 or EABAIN_07675 or EABAIN_09015 or EABAIN_12540.
- H2O + CELB -> 2 D-Glucose in the cytosol. cellobiose glucohydrolase (EC 3.2.1.21), encoded by EABAIN_01065 or EABAIN_02290 or EABAIN_02920 or EABAIN_04415 or EABAIN_07255 or EABAIN_07515 or EABAIN_07675 or EABAIN_09015 or EABAIN_12540.
- H2O + alpha-Methyl-D-glucoside <-> D-Glucose + Methanol in the cytosol. beta-glucosidase (methyl-alpha-D-glucoside) (EC 3.2.1.21), encoded by EABAIN_01065 or EABAIN_02290 or EABAIN_02920 or EABAIN_04415 or EABAIN_07255 or EABAIN_07515 or EABAIN_07675 or EABAIN_09015 or EABAIN_12540.
- H2O + beta-Methylglucoside <-> D-Glucose + Methanol in the cytosol. beta-glucosidase (EC 3.2.1.21), encoded by EABAIN_01065 or EABAIN_02290 or EABAIN_02920 or EABAIN_04415 or EABAIN_07255 or EABAIN_07515 or EABAIN_07675 or EABAIN_09015 or EABAIN_12540.
- H2O + beta-D-Glucosyl-2-coumarinate -> D-Glucose + 2-Coumarinate in the cytosol. beta-D-Glucosyl-2-coumarinate glucohydrolase (EC 3.2.1.21), encoded by EABAIN_01065 or EABAIN_02290 or EABAIN_02920 or EABAIN_04415 or EABAIN_07255 or EABAIN_07515 or EABAIN_07675 or EABAIN_09015 or EABAIN_12540.
- H2O + D-Glucoside -> D-Glucose + ROH in the cytosol. D-Glucoside glucohydrolase (EC 3.2.1.21), encoded by EABAIN_01065 or EABAIN_02290 or EABAIN_02920 or EABAIN_04415 or EABAIN_07255 or EABAIN_07515 or EABAIN_07675 or EABAIN_09015 or EABAIN_12540.
- H2O + Cyanoglycoside -> D-Glucose + Cyanohydrin in the cytosol. Cyanoglycoside glucohydrolase (EC 3.2.1.21), encoded by EABAIN_01065 or EABAIN_02290 or EABAIN_02920 or EABAIN_04415 or EABAIN_07255 or EABAIN_07515 or EABAIN_07675 or EABAIN_09015 or EABAIN_12540. KEGG R04949; MetaNetX MNXR109242.
- H2O + beta-Cellobiose -> 2 beta-D-Glucose in the cytosol. cellobiose glucohydrolase (EC 3.2.1.21), encoded by EABAIN_01065 or EABAIN_02290 or EABAIN_02920 or EABAIN_04415 or EABAIN_07255 or EABAIN_07515 or EABAIN_07675 or EABAIN_09015 or EABAIN_12540.
- H2O + alpha-Cellobiose -> 2 ALPHA-D-GLUCOSE in the cytosol. cellobiose glucohydrolase (EC 3.2.1.21), encoded by EABAIN_01065 or EABAIN_02290 or EABAIN_02920 or EABAIN_04415 or EABAIN_07255 or EABAIN_07515 or EABAIN_07675 or EABAIN_09015 or EABAIN_12540.
- H2O + Cyanoglycoside -> beta-D-Glucose + Cyanohydrin in the cytosol. Cyanoglycoside glucohydrolase (EC 3.2.1.21), encoded by EABAIN_01065 or EABAIN_02290 or EABAIN_02920 or EABAIN_04415 or EABAIN_07255 or EABAIN_07515 or EABAIN_07675 or EABAIN_09015 or EABAIN_12540.
- H2O + Cyanoglycoside -> Cyanohydrin + ALPHA-D-GLUCOSE in the cytosol. Cyanoglycoside glucohydrolase (EC 3.2.1.21), encoded by EABAIN_01065 or EABAIN_02290 or EABAIN_02920 or EABAIN_04415 or EABAIN_07255 or EABAIN_07515 or EABAIN_07675 or EABAIN_09015 or EABAIN_12540.
- H2O + beta-D-Glucosyl-2-coumarinate -> beta-D-Glucose + 2-Coumarinate in the cytosol. beta-D-Glucosyl-2-coumarinate glucohydrolase (EC 3.2.1.21), encoded by EABAIN_01065 or EABAIN_02290 or EABAIN_02920 or EABAIN_04415 or EABAIN_07255 or EABAIN_07515 or EABAIN_07675 or EABAIN_09015 or EABAIN_12540.
- H2O + beta-D-Glucosyl-2-coumarinate -> 2-Coumarinate + ALPHA-D-GLUCOSE in the cytosol. beta-D-Glucosyl-2-coumarinate glucohydrolase (EC 3.2.1.21), encoded by EABAIN_01065 or EABAIN_02290 or EABAIN_02920 or EABAIN_04415 or EABAIN_07255 or EABAIN_07515 or EABAIN_07675 or EABAIN_09015 or EABAIN_12540.
- H2O + Cellulose -> beta-D-Glucose in the cytosol. 1,4-beta-D-Glucan glucohydrolase (EC 3.2.1.21), encoded by EABAIN_01065 or EABAIN_02290 or EABAIN_02920 or EABAIN_04415 or EABAIN_07255 or EABAIN_07515 or EABAIN_07675 or EABAIN_09015 or EABAIN_12540.
- 499 H2O + Cellulose-e0 -> 500 D-Glucose in the extracellular space. Extracellular cellulose degradation (EC 3.2.1.21), encoded by EABAIN_01065 or EABAIN_02290 or EABAIN_02920 or EABAIN_04415 or EABAIN_07255 or EABAIN_07515 or EABAIN_07675 or EABAIN_09015 or EABAIN_12540.